One subsystem of SRR9219937.asm1 (Gibbons-Lab/2021_microbiome_course_data), a genome-scale metabolic model of an organism or community that the file does not name: 57 reactions and 25 genes.
The model file names no subsystems; reactions are grouped by the subsystem or pathway that their identifiers have in BiGG, VMH, KEGG or MetaCyc, so a group may be only a fragment of its pathway.

reaction | equation | compartment | EC | gene rule | PMID
Acyl-CoA dehydrogenase (octadecanoyl-CoA) | FAD + Stearoyl-CoA (n-C18:0CoA) ⇌ FADH2 + Trans-Octadec-2-enoyl-CoA | cytosol | - | k141_196_106 or k141_213_37 | -
3-cis-2-trans-enoyl-CoA isomerase | Octadecenoyl-CoA (n-C18:1CoA) ⇌ Trans-Octadec-2-enoyl-CoA | cytosol | 5.3.3.8 | k141_106_89 or k141_196_103 or k141_207_24 or k141_207_25 or k141_83_76 | -
3-hydroxyacyl-CoA dehydratase (3-hydroxyoctadecanoyl-CoA) | (S)-3-Hydroxyoctadecanoyl-CoA ⇌ H2O + Trans-Octadec-2-enoyl-CoA | cytosol | 4.2.1.134, 4.2.1.17 | k141_106_89 or k141_176_36 or k141_196_103 or k141_207_24 or k141_207_25 or k141_83_76 | -
3-cis-2-trans-enoyl-CoA isomerase | Tetradecenoyl-CoA (n-C14:1CoA) ⇌ Trans-Tetradec-2-enoyl-CoA | cytosol | 5.3.3.8 | k141_106_89 or k141_196_103 or k141_207_24 or k141_207_25 or k141_83_76 | -
Acyl-CoA dehydrogenase (tetradecanoyl-CoA) | FAD + Tetradecanoyl-CoA (n-C14:0CoA) ⇌ FADH2 + Trans-Tetradec-2-enoyl-CoA | cytosol | 1.3.3.6, 1.3.8.7, 1.3.8.8, 1.3.8.9, 1.3.99.-, 1.3.99.3 | k141_196_106 or k141_213_37 | -
3-hydroxyacyl-CoA dehydratase (3-hydroxytetradecanoyl-CoA) | (S)-3-Hydroxytetradecanoyl-CoA ⇌ H2O + Trans-Tetradec-2-enoyl-CoA | cytosol | 4.2.1.17, 4.2.1.74 | k141_106_89 or k141_176_36 or k141_196_103 or k141_207_24 or k141_207_25 or k141_207_26 or k141_83_76 | -
3-cis-2-trans-enoyl-CoA isomerase | Hexadecenoyl-CoA (n-C16:1CoA) ⇌ Trans-Hexadec-2-enoyl-CoA | cytosol | 5.3.3.8 | k141_106_89 or k141_196_103 or k141_207_24 or k141_207_25 or k141_83_76 | -
Acyl-CoA dehydrogenase (hexadecanoyl-CoA) | FAD + Palmitoyl-CoA (n-C16:0CoA) ⇌ FADH2 + Trans-Hexadec-2-enoyl-CoA | cytosol | 1.3.3.6, 1.3.8.7, 1.3.8.8, 1.3.8.9, 1.3.99.-, 1.3.99.3 | k141_196_106 or k141_213_37 | -
3-hydroxyacyl-CoA dehydratase (3-hydroxyhexadecanoyl-CoA) | (S)-3-Hydroxyhexadecanoyl-CoA ⇌ H2O + Trans-Hexadec-2-enoyl-CoA | cytosol | 4.2.1.17, 4.2.1.74 | k141_106_89 or k141_176_36 or k141_196_103 or k141_207_24 or k141_207_25 or k141_83_76 | -
3-ketoacyl-CoA thiolase | 3-Oxododecanoyl-CoA + CoA → Acetyl-CoA + Decanoyl-CoA (n-C10:0CoA) | cytosol | - | k141_118_125 or k141_176_35 or k141_83_75 | -
Acetyl-CoA C-acetyltransferase | 2 Acetyl-CoA ⇌ Acetoacetyl-CoA + CoA | cytosol | 2.3.1.9 | k141_118_125 or k141_176_35 or k141_207_28 or k141_217_10 or k141_83_75 | -
3-hydroxyacyl-CoA dehydrogenase (acetoacetyl-CoA) | Acetoacetyl-CoA + H+ + NADH ⇌ (S)-3-Hydroxybutanoyl-CoA + NAD+ | cytosol | 1.1.1.35 | k141_176_36 or k141_207_26 or k141_83_76 | -
3-hydroxyacyl-CoA dehydratase (3-hydroxybutanoyl-CoA) | (S)-3-Hydroxybutanoyl-CoA ⇌ Crotonoyl-CoA + H2O | cytosol | 4.2.1.150, 4.2.1.17, 4.2.1.55 | k141_106_89 or k141_176_36 or k141_196_103 or k141_207_24 or k141_207_25 or k141_83_76 | -
Acyl-CoA dehydrogenase (butanoyl-CoA) | Crotonoyl-CoA + FADH2 → Butanoyl-CoA + FAD | cytosol | - | k141_180_103 or k141_180_99 | -
Acetyl-CoA C-acyltransferase (butanoyl-CoA) (r) | Acetyl-CoA + Butanoyl-CoA ⇌ 3-Oxohexanoyl-CoA + CoA | cytosol | 2.3.1.16, 2.3.1.9 | k141_118_125 or k141_176_35 or k141_217_10 or k141_83_75 | -
3-ketoacyl-CoA thiolase | 3-Oxohexanoyl-CoA + CoA → Acetyl-CoA + Butanoyl-CoA | cytosol | - | k141_118_125 or k141_176_35 or k141_83_75 | -
Acetyl-CoA C-acyltransferase (hexanoyl-CoA) (r) | Acetyl-CoA + Hexanoyl-CoA (n-C6:0CoA) ⇌ 3-Oxooctanoyl-CoA + CoA | cytosol | 2.3.1.9 | k141_118_125 or k141_176_35 or k141_217_10 or k141_83_75 | -
3-ketoacyl-CoA thiolase | 3-Oxooctanoyl-CoA + CoA → Acetyl-CoA + Hexanoyl-CoA (n-C6:0CoA) | cytosol | - | k141_118_125 or k141_176_35 or k141_83_75 | -
Acetyl-CoA C-acyltransferase (octanoyl-CoA) (r) | Acetyl-CoA + Octanoyl-CoA (n-C8:0CoA) ⇌ 3-Oxodecanoyl-CoA + CoA | cytosol | 2.3.1.16, 2.3.1.9 | k141_118_125 or k141_176_35 or k141_217_10 or k141_83_75 | -
3-ketoacyl-CoA thiolase | 3-Oxodecanoyl-CoA + CoA → Acetyl-CoA + Octanoyl-CoA (n-C8:0CoA) | cytosol | - | k141_118_125 or k141_176_35 or k141_83_75 | -
Acetyl-CoA C-acyltransferase (decanoyl-CoA) (r) | Acetyl-CoA + Decanoyl-CoA (n-C10:0CoA) ⇌ 3-Oxododecanoyl-CoA + CoA | cytosol | 2.3.1.9 | k141_118_125 or k141_176_35 or k141_217_10 or k141_83_75 | -
3-hydroxyacyl-CoA dehydrogenase (3-oxododecanoyl-CoA) | 3-Oxododecanoyl-CoA + H+ + NADH ⇌ (S)-3-Hydroxydodecanoyl-CoA + NAD+ | cytosol | 1.1.1.211, 1.1.1.35 | k141_176_36 or k141_207_26 or k141_83_76 | -
3-hydroxyacyl-CoA dehydratase (3-hydroxydodecanoyl-CoA) | (S)-3-Hydroxydodecanoyl-CoA ⇌ Trans-Dodec-2-enoyl-CoA + H2O | cytosol | 4.2.1.17, 4.2.1.74 | k141_106_89 or k141_176_36 or k141_196_103 or k141_207_24 or k141_207_25 or k141_207_26 or k141_83_76 | -
Acyl-CoA dehydrogenase (dodecanoyl-CoA) | Dodecanoyl-CoA (n-C12:0CoA) + FAD ⇌ Trans-Dodec-2-enoyl-CoA + FADH2 | cytosol | 1.3.3.6, 1.3.8.7, 1.3.8.8, 1.3.99.-, 1.3.99.3 | k141_196_106 or k141_213_37 | -
3-hydroxyacyl-CoA dehydrogenase (3-oxododecanoyl-CoA) | (S)-3-Hydroxydodecanoyl-CoA + NAD+ → 3-Oxododecanoyl-CoA + H+ + NADH | cytosol | 1.1.1.211, 1.1.1.35 | k141_176_36 or k141_194_39 or k141_83_76 | -
Acetyl-CoA C-acyltransferase (dodecanoyl-CoA) (r) | Acetyl-CoA + Dodecanoyl-CoA (n-C12:0CoA) ⇌ 3-Oxotetradecanoyl-CoA + CoA | cytosol | 2.3.1.16, 2.3.1.9 | k141_118_125 or k141_176_35 or k141_217_10 or k141_83_75 | -
3-ketoacyl-CoA thiolase | 3-Oxotetradecanoyl-CoA + CoA → Acetyl-CoA + Dodecanoyl-CoA (n-C12:0CoA) | cytosol | - | k141_118_125 or k141_176_35 or k141_83_75 | -
Acetyl-CoA C-acyltransferase (tetradecanoyl-CoA) (r) | Acetyl-CoA + Tetradecanoyl-CoA (n-C14:0CoA) ⇌ 3-Oxohexadecanoyl-CoA + CoA | cytosol | 2.3.1.155, 2.3.1.16, 2.3.1.9 | k141_118_125 or k141_176_35 or k141_217_10 or k141_83_75 | -
3-ketoacyl-CoA thiolase | 3-Oxohexadecanoyl-CoA + CoA → Acetyl-CoA + Tetradecanoyl-CoA (n-C14:0CoA) | cytosol | - | k141_118_125 or k141_176_35 or k141_83_75 | -
Acetyl-CoA acyltransferase (hexadecanoyl-CoA), (r) | 3-Oxooctadecanoyl-CoA + CoA ⇌ Acetyl-CoA + Palmitoyl-CoA (n-C16:0CoA) | cytosol | - | k141_118_125 or k141_176_35 or k141_217_10 or k141_83_75 | -
Acetyl-CoA carboxylase | Acetyl-CoA + ATP + Bicarbonate → ADP + H+ + Malonyl CoA + Phosphate | cytosol | 6.4.1.2 | k141_167_40 or k141_167_41 or k141_176_60 or k141_196_248 or (k141_167_40 and k141_167_41) or (k141_167_41 and k141_176_60) or (k141_167_41 and k141_196_248) or (k141_167_40 and k141_167_41 and k141_176_60 and k141_196_248) | -
Malonyl-CoA-ACP transacylase | Acyl carrier protein + Malonyl CoA ⇌ CoA + Malonyl-[acyl-carrier protein] | cytosol | 2.3.1.-, 2.3.1.0, 2.3.1.39, 2.3.1.85, 2.3.1.86 | k141_84_49 or k141_88_20 or (k141_84_47 and k141_84_49) | -
Acetyl-CoA:oxalate CoA-transferase | Acetyl-CoA + Oxalate ⇌ Acetate + Oxalyl-CoA | cytosol | - | k141_176_22 | -
Acetyl-CoA C-acyltransferase (3-oxovaleryl-CoA) | Acetyl-CoA + Propanoyl-CoA ⇌ 3-Ocopentanoyl-CoA + CoA | cytosol | - | k141_118_125 or k141_217_10 or k141_83_75 | -
3-hydroxyacyl-CoA dehydrogenase (3-hydroxyacyl-CoA dehydrogenase (3-oxovaleryl-CoA)) | 3-Ocopentanoyl-CoA + H+ + NADH ⇌ 3-Hydroxypentoyl-CoA + NAD+ | cytosol | - | k141_194_39 or k141_207_26 or k141_83_76 | -
3-hydroxyacyl-CoA dehydratase (3-hydroxypentanoyl-CoA) | 3-Hydroxypentoyl-CoA ⇌ H2O + Pent-2-enoyl-CoA | cytosol | - | k141_106_89 or k141_196_103 or k141_207_24 or k141_207_25 or k141_83_76 | -
3-hydroxyacyl-CoA dehydrogenase (3-oxohexadecanoyl-CoA) | 3-Oxohexadecanoyl-CoA + H+ + NADH ⇌ (S)-3-Hydroxyhexadecanoyl-CoA + NAD+ | cytosol | 1.1.1.211, 1.1.1.35 | k141_176_36 or k141_207_26 or k141_83_76 | -
3-hydroxyacyl-CoA dehydrogenase (3-oxohexadecanoyl-CoA) | (S)-3-Hydroxyhexadecanoyl-CoA + NAD+ → 3-Oxohexadecanoyl-CoA + H+ + NADH | cytosol | 1.1.1.211, 1.1.1.35 | k141_176_36 or k141_194_39 or k141_83_76 | -
3-hydroxyacyl-CoA dehydrogenase (3-oxotetradecanoyl-CoA) | 3-Oxotetradecanoyl-CoA + H+ + NADH ⇌ (S)-3-Hydroxytetradecanoyl-CoA + NAD+ | cytosol | 1.1.1.211, 1.1.1.35 | k141_176_36 or k141_207_26 or k141_83_76 | -
3-hydroxyacyl-CoA dehydrogenase (3-oxotetradecanoyl-CoA) | (S)-3-Hydroxytetradecanoyl-CoA + NAD+ → 3-Oxotetradecanoyl-CoA + H+ + NADH | cytosol | 1.1.1.211, 1.1.1.35 | k141_176_36 or k141_194_39 or k141_83_76 | -
Acyl-CoA dehydrogenase (octanoyl-CoA) | FAD + Octanoyl-CoA (n-C8:0CoA) ⇌ FADH2 + Trans-Oct-2-enoyl-CoA | cytosol | 1.3.3.6, 1.3.8.7, 1.3.8.8, 1.3.99.-, 1.3.99.3 | k141_196_106 or k141_213_37 | -
3-hydroxyacyl-CoA dehydratase (3-hydroxyoctanoyl-CoA) | (S)-3-Hydroxyoctanoyl-CoA ⇌ H2O + Trans-Oct-2-enoyl-CoA | cytosol | 4.2.1.17, 4.2.1.74 | k141_106_89 or k141_176_36 or k141_196_103 or k141_207_24 or k141_207_25 or k141_207_26 or k141_83_76 | -
3-hydroxyacyl-CoA dehydrogenase (3-oxodecanoyl-CoA) | 3-Oxodecanoyl-CoA + H+ + NADH ⇌ (S)-3-Hydroxydecanoyl-CoA + NAD+ | cytosol | 1.1.1.211, 1.1.1.35 | k141_176_36 or k141_207_26 or k141_83_76 | -
3-hydroxyacyl-CoA dehydratase (3-hydroxydecanoyl-CoA) | (S)-3-Hydroxydecanoyl-CoA ⇌ Trans-Dec-2-enoyl-CoA + H2O | cytosol | 4.2.1.17, 4.2.1.74 | k141_106_89 or k141_176_36 or k141_196_103 or k141_207_24 or k141_207_25 or k141_207_26 or k141_83_76 | -
Acyl-CoA dehydrogenase (decanoyl-CoA) | Decanoyl-CoA (n-C10:0CoA) + FAD ⇌ Trans-Dec-2-enoyl-CoA + FADH2 | cytosol | 1.3.99.3 | k141_196_106 or k141_213_37 | -
3-hydroxyacyl-CoA dehydrogenase (3-oxodecanoyl-CoA) | (S)-3-Hydroxydecanoyl-CoA + NAD+ → 3-Oxodecanoyl-CoA + H+ + NADH | cytosol | 1.1.1.211, 1.1.1.35 | k141_176_36 or k141_194_39 or k141_83_76 | -
Acyl-CoA dehydrogenase (hexanoyl-CoA) | FAD + Hexanoyl-CoA (n-C6:0CoA) ⇌ FADH2 + Trans-Hex-2-enoyl-CoA | cytosol | 1.3.99.3 | k141_196_106 or k141_213_37 | -
3-hydroxyacyl-CoA dehydratase (3-hydroxyhexanoyl-CoA) | (S)-3-Hydroxyhexanoyl-CoA ⇌ H2O + Trans-Hex-2-enoyl-CoA | cytosol | 4.2.1.17, 4.2.1.74 | k141_106_89 or k141_176_36 or k141_196_103 or k141_207_24 or k141_207_25 or k141_207_26 or k141_83_76 | -
3-hydroxyacyl-CoA dehydrogenase (3-oxooctanoyl-CoA) | 3-Oxooctanoyl-CoA + H+ + NADH ⇌ (S)-3-Hydroxyoctanoyl-CoA + NAD+ | cytosol | 1.1.1.211, 1.1.1.35 | k141_176_36 or k141_207_26 or k141_83_76 | -
3-hydroxyacyl-CoA dehydrogenase (3-oxooctanoyl-CoA) | (S)-3-Hydroxyoctanoyl-CoA + NAD+ → 3-Oxooctanoyl-CoA + H+ + NADH | cytosol | 1.1.1.211, 1.1.1.35 | k141_176_36 or k141_194_39 or k141_83_76 | -
Acyl-CoA dehydrogenase (butanoyl-CoA) | Butanoyl-CoA + FAD → Crotonoyl-CoA + FADH2 | cytosol | 1.3.3.6, 1.3.8.1, 1.3.8.7, 1.3.99.-, 1.3.99.3 | k141_196_106 or k141_213_37 | -
3-hydroxyacyl-CoA dehydrogenase (3-oxohexanoyl-CoA) | 3-Oxohexanoyl-CoA + H+ + NADH ⇌ (S)-3-Hydroxyhexanoyl-CoA + NAD+ | cytosol | 1.1.1.211, 1.1.1.35 | k141_176_36 or k141_207_26 or k141_83_76 | -
3-hydroxyacyl-CoA dehydrogenase (3-oxohexanoyl-CoA) | (S)-3-Hydroxyhexanoyl-CoA + NAD+ → 3-Oxohexanoyl-CoA + H+ + NADH | cytosol | 1.1.1.211, 1.1.1.35 | k141_176_36 or k141_194_39 or k141_83_76 | -
3-hydroxyacyl-CoA dehydrogenase (acetoacetyl-CoA) | (S)-3-Hydroxybutanoyl-CoA + NAD+ → Acetoacetyl-CoA + H+ + NADH | cytosol | 1.1.1.35 | k141_176_36 or k141_194_39 or k141_207_26 or k141_83_76 | -
3-ketoacyl-CoA thiolase | Acetoacetyl-CoA + CoA → 2 Acetyl-CoA | cytosol | 2.3.1.9 | k141_118_125 or k141_176_35 or k141_83_75 | -
3-hydroxyacyl-CoA dehydrogenase (3-oxooctadecanoyl-CoA), peroxisomal | 3-Oxooctadecanoyl-CoA + H+ + NADH ⇌ (S)-3-Hydroxyoctadecanoyl-CoA + NAD+ | cytosol | 1.1.1.35 | k141_176_36 or k141_207_26 or k141_83_76 | -
3-hydroxyacyl-CoA dehydrogenase (3-oxooctadecanoyl-CoA) | (S)-3-Hydroxyoctadecanoyl-CoA + NAD+ → 3-Oxooctadecanoyl-CoA + H+ + NADH | cytosol | 1.1.1.35 | k141_176_36 or k141_207_24 or k141_83_76 | -

Genes: k141_118_125, k141_176_35, k141_83_75, k141_207_28, k141_217_10, k141_167_40, k141_167_41, k141_176_60, k141_196_248, k141_196_106, k141_213_37, k141_180_103, k141_180_99, k141_176_22, k141_106_89, k141_196_103, k141_207_24, k141_207_25, k141_83_76, k141_176_36, k141_207_26, k141_194_39, k141_84_49, k141_88_20, k141_84_47

Subsystem: Membrane Lipid Metabolism